One subsystem of Lactobacillus reuteri strain 117r (Tjmoutinho/Lactobacillus), a genome-scale metabolic model of Limosilactobacillus reuteri: 11 reactions and 14 genes.
The model file names no subsystems; reactions are grouped by the subsystem or pathway that their identifiers have in BiGG, VMH, KEGG or MetaCyc, so a group may be only a fragment of its pathway.

1. Methylthioadenosine methylthioribohydrolase, EC 3.2.2.16, 3.2.2.9
   H2O + 5-Methylthioadenosine ⇌ Adenine + 5-Methylthio-D-ribose  (cytosol)
   Genes: 1598_._324_._peg_._2077 and 1598_._324_._peg_._2077

2. S-Adenosyl-L-homocysteine homocysteinylribohydrolase, EC 3.2.2.9
   H2O + S-Adenosyl-homocysteine ⇌ Adenine + S-Ribosylhomocysteine  (cytosol)
   Genes: 1598_._324_._peg_._2077 and 1598_._324_._peg_._2077

3. 3-Mercaptolactate:NAD+ oxidoreductase, EC 1.1.1.27
   NAD + 3-Mercaptolactate ⇌ NADH + H+ + Mercaptopyruvate  (cytosol)
   Genes: 1598_._324_._peg_._1083 or 1598_._324_._peg_._1124 or 1598_._324_._peg_._1757 or 1598_._324_._peg_._1833 or 1598_._324_._peg_._459 or 1598_._324_._peg_._829

4. 2-keto-4-methylthiobutyrate transamination, EC 2.6.1.5, 2.6.1.57
   L-Glutamate + 4-methylthio 2-oxobutyrate ⇌ 2-Oxoglutarate + L-Methionine  (cytosol)
   Genes: 1598_._324_._peg_._864

5. ATP:L-methionine S-adenosyltransferase, EC 2.5.1.6
   H2O + ATP + L-Methionine → Phosphate + PPi + S-Adenosyl-L-methionine + H+  (cytosol)
   Genes: 1598_._324_._peg_._799

6. S-Adenosyl-L-methionine:L-homocysteine S-methyltransferase, EC 2.1.1.10
   S-Adenosyl-L-methionine + Homocysteine → S-Adenosyl-homocysteine + L-Methionine + H+  (cytosol)
   Genes: 1598_._324_._peg_._1444

7. S-Adenosyl-L-homocysteine hydrolase, EC 3.3.1.1
   H2O + S-Adenosyl-homocysteine ⇌ Homocysteine + Adenosine  (cytosol)
   Genes: 1598_._324_._peg_._486

8. 5-Methyltetrahydrofolate:L-homocysteine S-methyltransferase, EC 2.1.1.13
   L-Methionine + Tetrahydrofolate → Homocysteine + 5-Methyltetrahydrofolate  (cytosol)

9. Succinyl-CoA:L-homoserine O-succinyltransferase, EC 2.3.1.46
   Succinyl-CoA + L-Homoserine → CoA + O-Succinyl-L-homoserine  (cytosol)
   Genes: 1598_._324_._peg_._2134

10. O3-acetyl-L-serine:hydrogen-sulfide 2-amino-2-carboxyethyltransferase, EC 2.5.1.47, 2.5.1.65
   H2S + O-Acetyl-L-serine → Acetate + L-Cysteine  (cytosol)
   Genes: 1598_._324_._peg_._2135

11. L-Cysteine hydrogen-sulfide-lyase (deaminating; pyruvate-forming), EC 4.1.99.1, 4.4.1.1, 4.4.1.28
   H2O + L-Cysteine → NH3 + Pyruvate + H+ + H2S  (cytosol)
   Genes: 1598_._324_._peg_._517

Subsystem: Cysteine and methionine metabolism